Pathway: O-Antigen repeat unit biosynthesis - Prosthecochloris sp. HL-130-GSB
KEGG pathway prs00542
Organism: Prosthecochloris sp. HL-130-GSB (Prokaryotes > Bacteria > Chlorobiota > Prosthecochloris)
Projected from a reference pathway through KEGG orthologs, so not all of it need apply to this organism.
Class: Metabolism > Glycan biosynthesis and metabolism

O-antigen is a repetitive glycan polymer synthesized as the most variable part in the lipopolysaccharide (LPS) biosynthesis (map00541). Structural diversity of O-antigen repeat units results from genetic diversity as summarized here for completely sequenced Escherichia coli genomes, many of which are for pathogenic strains.

## Genes
* B9H02_08805: undecaprenyl-phosphate alpha-N-acetylglucosaminyl 1-phosphate transferase [K02851; EC 2.7.8.33, 2.7.8.35]
